One subsystem of Generated from BioCyc Pathway/Genome Database (SystemsBioinformatics/pub-data), a genome-scale metabolic model of Pseudomonas putida KT2440: 5 reactions and 2 genes.

reaction | equation | compartment | EC | gene rule | PMID
RXN-9839 | mannuronan -> alginate | CCO-CYTOSOL | 5.1.3.37 | PP_1283 | -
GDP-D-mannose:NAD+ 6-oxidoreductase | GDP-alpha-D-mannose + 2 NAD+ + H2O -> GDP-alpha-D-mannuronate + 2 NADH + 3 H+ | CCO-CYTOSOL | 1.1.1.132 | PP_1288 | -
acetic ester transport (extracellular) | an acetylated acetyl acceptor donor [CCO-IN] -> an acetylated acetyl acceptor donor [CCO-OUT] | several | - | - | -
TRANS-RXN-270 | acetylated alginate [CCO-IN] -> acetylated alginate [CCO-OUT] | several | - | - | -
TRANS-RXN-269 | mannuronan [CCO-IN] -> mannuronan [CCO-OUT] | several | - | - | -

Genes: PP_1283, PP_1288

Subsystem: alginate biosynthesis II (bacterial)